Generic genome-scale metabolic model of Homo sapiens (QuantitativeBiology/ai-hackathon-humangem): Biopterin metabolism
Organism: Homo sapiens
27 reactions and 12 genes.

- GTP + H2O -> 6-[(1S,2R)-1,2-dihydroxy-3-triphosphooxypropyl]-7,8-dihydropterin + formate + H+ in the cytosol. GTP 7,8-8,9-dihydrolase (EC 3.5.4.16), encoded by GCH1. PMID 10727395.
- 6-[(1S,2R)-1,2-dihydroxy-3-triphosphooxypropyl]-7,8-dihydropterin -> 6-pyruvoyltetrahydropterin + triphosphate in the cytosol. 6-pyruvoyltetrahydropterin synthase (EC 4.2.3.12), encoded by PTS. PMID 7493990.
- 6-pyruvoyltetrahydropterin + 2 H+ + 2 NADPH <-> 2 NADP+ + tetrahydrobiopterin in the cytosol. tetrahydrobiopterin:NADP+ oxidoreductase (6-pyruvoyltetrahydropterin-forming) (EC 1.1.1.153), encoded by SPR.
- O2 + tetrahydrobiopterin + tryptophan -> 5-hydroxy-L-tryptophan + dihydrobiopterin + H2O in the cytosol. L-Tryptophan, Tetrahydrobiopterin:Oxygen Oxidoreductase (5-Hydroxylating) (EC 1.14.16.4), encoded by TPH1 or TPH2.
- dihydrobiopterin + H+ + NADPH <-> NADP+ + tetrahydrobiopterin in the cytosol. 5,6,7,8-tetrahydrobiopterin:NADP+ oxidoreductase (EC 1.5.1.34), encoded by QDPR. PMID 7317032.
- 5-methyl-THF + dihydrobiopterin -> 5,10-methylene-THF + H+ + tetrahydrobiopterin in the cytosol. 5-methyl-THF to 5,10-methylene-THF conversion, no gene assigned.
- 6-pyruvoyltetrahydropterin + H+ + NADPH -> 6-lactoyl-5,6,7,8-tetrahydropterin + NADP+ in the cytosol. 6-Lactoyl-5,6,7,8-tetrahydropterin:NADP+ 2'-oxidoreductase (EC 1.1.1.153, 1.1.1.220), encoded by SPR. PMID 1883349, 2511841.
- 6-lactoyl-5,6,7,8-tetrahydropterin + H+ + NADPH -> NADP+ + tetrahydrobiopterin in the cytosol. tetrahydrobiopterin:NADP+ oxidoreductase (EC 1.1.1.153), encoded by SPR. PMID 1883349.
- 6-[(1S,2R)-1,2-dihydroxy-3-triphosphooxypropyl]-7,8-dihydropterin + 3 H2O -> dihydroneopterin + 2 H+ + 3 Pi in the cytosol. 7,8-dihydroneopterin-3'-triphosphate phosphohydrolase (alkaline optimum) (EC 3.1.3.1), encoded by ALPL or ALPP or ALPG or ALPI. PMID 1730777.
- 2,5-diamino-6-(5-triphosphoryl-3,4-trihydroxy-2-oxopentyl)-amino-4-oxopyrimidine <-> 6-[(1S,2R)-1,2-dihydroxy-3-triphosphooxypropyl]-7,8-dihydropterin + H2O in the cytosol. GTP cyclohydrolase (EC 3.5.4.16), encoded by GCH1. PMID 10727395.
- 2,5-diaminopyrimidine nucleoside triphosphate + formate + H+ <-> formamidopyrimidine nucleoside triphosphate + H2O in the cytosol. formamidopyrimidine nucleoside triphosphate amidohydrolase (EC 3.5.4.16), encoded by GCH1. PMID 10727395.
- GTP + H2O -> 6-[(1S,2R)-1,2-dihydroxy-3-triphosphooxypropyl]-7,8-dihydropterin + formate + H+ in the nucleus. GTP 7,8-8,9-dihydrolase (EC 3.5.4.16), encoded by GCH1. PMID 10727395.
- 2,5-diamino-6-(5-triphosphoryl-3,4-trihydroxy-2-oxopentyl)-amino-4-oxopyrimidine <-> 6-[(1S,2R)-1,2-dihydroxy-3-triphosphooxypropyl]-7,8-dihydropterin + H2O in the nucleus. GTP cyclohydrolase (EC 3.5.4.16), encoded by GCH1. PMID 10727395.
- 6-[(1S,2R)-1,2-dihydroxy-3-triphosphooxypropyl]-7,8-dihydropterin -> 6-pyruvoyltetrahydropterin + triphosphate in the nucleus. 6-pyruvoyltetrahydropterin synthase (EC 4.2.3.12), no gene assigned.
- 6-pyruvoyltetrahydropterin + 2 H+ + 2 NADPH -> 2 NADP+ + tetrahydrobiopterin in the nucleus. tetrahydrobiopterin:NADP+ oxidoreductase (6-pyruvoyltetrahydropterin-forming) (EC 1.1.1.153), encoded by SPR.
- 2,5-diaminopyrimidine nucleoside triphosphate + formate + H+ <-> formamidopyrimidine nucleoside triphosphate + H2O in the nucleus. formamidopyrimidine nucleoside triphosphate amidohydrolase (EC 3.5.4.16), encoded by GCH1. PMID 10727395.
- GTP + H2O -> formamidopyrimidine nucleoside triphosphate in the cytosol. GTP 8,9-hydrolase (EC 3.5.4.16), encoded by GCH1. PMID 10727395.
- GTP + H2O -> formamidopyrimidine nucleoside triphosphate in the nucleus. GTP 8,9-hydrolase (EC 3.5.4.16), encoded by GCH1. PMID 10727395.
- 4alpha-hydroxytetrahydrobiopterin <-> H2O + O2-4a-cyclic-tetrahydrobiopterin in the cytosol. 4a-hydroxytetrahydrobiopterin dehydratase (4alpha-hydroxytetrahydrobiopterin) (EC 4.2.1.96), encoded by PCBD2 or PCBD1. PMID 10727395, 8921004, 10727395, 10727395, 10727395.
- O2-4a-cyclic-tetrahydrobiopterin <-> quinonoid dihydrobiopterin in the cytosol. 4a-hydroxytetrahydrobiopterin dehydratase (O2-4a-cyclic-tetrahydrobiopterin) (EC 4.2.1.96), encoded by PCBD2 or PCBD1.
- 4alpha-hydroxytetrahydrobiopterin <-> H2O + quinonoid dihydrobiopterin in the cytosol. 4a-hydroxytetrahydrobiopterin hydro-lyase (EC 4.2.1.96), encoded by PCBD2 or PCBD1. PMID 1988938, 1355046, 10727395.
- 4alpha-hydroxytetrahydrobiopterin <-> H2O + O2-4a-cyclic-tetrahydrobiopterin in the nucleus. 4a-hydroxytetrahydrobiopterin dehydratase (4alpha-hydroxytetrahydrobiopterin) (EC 4.2.1.96), encoded by PCBD2 or PCBD1. PMID 10727395, 8921004, 10727395, 10727395, 10727395.
- O2-4a-cyclic-tetrahydrobiopterin <-> quinonoid dihydrobiopterin in the nucleus. 4a-hydroxytetrahydrobiopterin dehydratase (O2-4a-cyclic-tetrahydrobiopterin) (EC 4.2.1.96), encoded by PCBD2 or PCBD1. PMID 8921004.
- 4alpha-hydroxytetrahydrobiopterin <-> H2O + quinonoid dihydrobiopterin in the nucleus. 4a-hydroxytetrahydrobiopterin hydro-lyase (EC 4.2.1.96), encoded by PCBD2 or PCBD1. PMID 1988938, 1355046, 10727395.
- 2,5-diamino-6-(5-triphosphoryl-3,4-trihydroxy-2-oxopentyl)-amino-4-oxopyrimidine <-> 2,5-diaminopyrimidine nucleoside triphosphate in the cytosol. 2,5-diaminopyrimidine nucleoside triphosphate mutase (EC 3.5.4.16), encoded by GCH1. PMID 10727395.
- 2,5-diamino-6-(5-triphosphoryl-3,4-trihydroxy-2-oxopentyl)-amino-4-oxopyrimidine <-> 2,5-diaminopyrimidine nucleoside triphosphate in the nucleus. 2,5-diaminopyrimidine nucleoside triphosphate mutase (EC 3.5.4.16), encoded by GCH1. PMID 10727395.
- 4alpha-hydroxytetrahydrobiopterin -> dihydrobiopterin + H2O in the cytosol. 4a-hydroxytetrahydrobiopterin hydro-lyase (EC 4.2.1.96), encoded by PCBD2 or PCBD1.

Genes: TPH1, TPH2, GCH1, PTS, SPR, QDPR, PCBD2, PCBD1, ALPL, ALPP, ALPG, ALPI